# Cardiolipin Biosynthesis CL(a-13:0/a-21:0/i-17:0/i-22:0) (SMP0044825, PW045729)

Organism: Homo sapiens
Category: Disease

## Steps
1. NADH + Dihydroxyacetone phosphate + Hydrogen Ion => NAD + Glycerol 3-phosphate; catalyst: Glycerol-3-phosphate dehydrogenase [NAD(+)], cytoplasmic (GPD1)
2. Anteisotridecanoyl-CoA + Glycerol 3-phosphate => Coenzyme A + LPA(a-13:0/0:0); catalyst: Glycerol-3-phosphate acyltransferase 1, mitochondrial (GPAM)
3. Anteisoheneicosanoyl-CoA + LPA(a-13:0/0:0) => Coenzyme A + PA(a-13:0/a-21:0); catalyst: 1-acyl-sn-glycerol-3-phosphate acyltransferase epsilon (AGPAT5)
4. Cytidine triphosphate + PA(a-13:0/a-21:0) => CDP-DG(a-13:0/a-21:0) + Pyrophosphate; catalyst: Phosphatidate cytidylyltransferase 2 (CDS2); EC 2.7.7.41
5. CDP-DG(a-13:0/a-21:0) + Glycerol 3-phosphate => Cytidine monophosphate + PGP(a-13:0/a-21:0); catalyst: CDP-diacylglycerol--glycerol-3-phosphate 3-phosphatidyltransferase, mitochondrial (PGS1); EC 2.7.8.5
6. PGP(a-13:0/a-21:0) + Water => PG(a-13:0/a-21:0) + Phosphate; catalyst: Phosphatidylglycerophosphatase and protein-tyrosine phosphatase 1 (PTPMT1)
7. PG(a-13:0/a-21:0) + CDP-DG(i-17:0/i-22:0) => Cytidine monophosphate + CL(a-13:0/a-21:0/i-17:0/i-22:0); catalyst: Cardiolipin synthase (CRLS1)

## Linked pathways
Glycolysis via Dihydroxyacetone phosphate

## Proteins
Phosphatidate cytidylyltransferase 2 (CDS2, O95674); Cardiolipin synthase (CRLS1, Q9UJA2); CDP-diacylglycerol--glycerol-3-phosphate 3-phosphatidyltransferase, mitochondrial (PGS1, Q32NB8); Glycerol-3-phosphate acyltransferase 1, mitochondrial (GPAM, Q9HCL2); Glycerol-3-phosphate dehydrogenase [NAD(+)], cytoplasmic (GPD1, P21695); Phosphatidylglycerophosphatase and protein-tyrosine phosphatase 1 (PTPMT1, Q8WUK0); 1-acyl-sn-glycerol-3-phosphate acyltransferase epsilon (AGPAT5, Q9NUQ2)

## Metabolites
Anteisoheneicosanoyl-CoA; Anteisotridecanoyl-CoA; CDP-DG(a-13:0/a-21:0); CDP-DG(i-17:0/i-22:0); CL(a-13:0/a-21:0/i-17:0/i-22:0); Coenzyme A; Cytidine monophosphate; Cytidine triphosphate; Dihydroxyacetone phosphate; Glycerol 3-phosphate; Hydrogen Ion; LPA(a-13:0/0:0); NAD; NADH; PA(a-13:0/a-21:0); PG(a-13:0/a-21:0); PGP(a-13:0/a-21:0); Phosphate; Pyrophosphate; Water

## Description
Cardiolipin (CL) is an important component of the inner mitochondrial membrane where it constitutes about 20% of the total lipid composition. It is essential for the optimal function of numerous enzymes that are involved in mitochondrial energy metabolism. (Wikipedia) Cardiolipin biosynthesis occurs mainly in the mitochondria, but there also exists an alternative synthesis route for CDP-diacylglycerol that takes place in the endoplasmic reticulum. This second route may supplement this pathway. All membrane-localized enzymes are coloured dark green in the image. First, dihydroxyacetone phosphate (or glycerone phosphate) from glycolysis is used by the cytosolic enzyme glycerol-3-phosphate dehydrogenase [NAD(+)] to synthesize sn-glycerol 3-phosphate. Second, the mitochondrial outer membrane enzyme glycerol-3-phosphate acyltransferase esterifies an acyl-group to the sn-1 position of sn-glycerol 3-phosphate to form 1-acyl-sn-glycerol 3-phosphate (lysophosphatidic acid or LPA). Third, the enzyme 1-acyl-sn-glycerol-3-phosphate acyltransferase converts LPA into phosphatidic acid (PA or 1,2-diacyl-sn-glycerol 3-phosphate) by esterifying an acyl-group to the sn-2 position of the glycerol backbone. PA is then transferred to the inner mitochondrial membrane to continue cardiolipin synthesis. Fourth, magnesium-dependent phosphatidate cytidylyltransferase catalyzes the conversion of PA into CDP-diacylglycerol. Fifth, CDP-diacylglycerol--glycerol-3-phosphate 3-phosphatidyltransferase synthesizes phosphatidylglycerophosphate (PGP). Sixth, phosphatidylglycerophosphatase and protein-tyrosine phosphatase dephosphorylates PGP to form phosphatidylglycerol (PG). Last, cardiolipin synthase catalyzes the synthesis of cardiolipin by transferring a phosphatidyl group from a second CDP-diacylglycerol to PG. It requires a divalent metal cation cofactor. Newly synthesized cardiolipins undergo remodeling, a process carried out by the enzyme tafazzin. A mutated tafazzin gene disrupts this post-synthetic remodeling and causes Barth syndrome (BTHS), an X-linked human disease (PMID: 16973164). BTHS patients seem to lack acyl specificity and consequently, many potential cardiolipin species can exist (PMID: 16226238).

## References
PMID 16678169, PMID 21173190, PMID 22409430, PMID 18238778, PMID 16460752, PMID 24549054, PMID 7772607, PMID 14702039, PMID 17974005